De Novo Triacylglycerol Biosynthesis TG(i-24:0/a-15:0/a-25:0) (SMP0042873, PW043777)

Organism: Homo sapiens
Category: Metabolic

Summary:
A triglyceride (TG, triacylglycerol, TAG, or triacylglyceride) is an ester derived from glycerol and three fatty acids. Triglycerides are the main constituents of body fat in humans and other animals, as well as vegetable fat. They are also present in the blood to enable the bidirectional transference of adipose fat and blood glucose from the liver, and are a major component of human skin oils. (Wikipedia) De novo biosynthesis of triglycerides is also known as the phosphatidic acid pathway, and it is mainly associated with the liver and adipose tissue. All membrane-localized enzymes are coloured dark green in the image. First, dihydroxyacetone phosphate (or glycerone phosphate) from glycolysis is used by the cytosolic enzyme glycerol-3-phosphate dehydrogenase [NAD(+)] to synthesize sn-glycerol 3-phosphate. Second, the mitochondrial outer membrane enzyme glycerol-3-phosphate acyltransferase esterifies an acyl-group to the sn-1 position of sn-glycerol 3-phosphate to form 1-acyl-sn-glycerol 3-phosphate (lysophosphatidic acid or LPA). The next three steps are localized to the endoplasmic reticulum membrane. The enzyme 1-acyl-sn-glycerol-3-phosphate acyltransferase converts LPA into phosphatidic acid (1,2-diacyl-sn-glycerol 3-phosphate) by esterifying an acyl-group to the sn-2 position of the glycerol backbone. Next, magnesium-dependent phosphatidate phosphatase catalyzes the conversion of phosphatidic acid into diacylglycerol. Last, the enzyme diacylglycerol O-acyltransferase synthesizes triacylglycerol from diacylglycerol and a fatty acyl-CoA.

Steps:
1. NADH + Dihydroxyacetone phosphate + Hydrogen Ion => NAD + Glycerol 3-phosphate; catalysed by Glycerol-3-phosphate dehydrogenase [NAD(+)], cytoplasmic (GPD1)
2. Isotetracosanoyl-CoA + Glycerol 3-phosphate => Coenzyme A + LPA(i-24:0/0:0); catalysed by Glycerol-3-phosphate acyltransferase 1, mitochondrial (GPAM)
3. Anteisopentadecanoyl-CoA + LPA(i-24:0/0:0) => Coenzyme A + PA(i-24:0/a-15:0); catalysed by 1-acyl-sn-glycerol-3-phosphate acyltransferase alpha (AGPAT1)
4. PA(i-24:0/a-15:0) + Water => DG(i-24:0/a-15:0/0:0) + Phosphate; catalysed by Phosphatidate phosphatase LPIN1 (LPIN1)
5. Anteisopentacosanoyl-CoA + DG(i-24:0/a-15:0/0:0) => Coenzyme A + TG(i-24:0/a-15:0/a-25:0); catalysed by Diacylglycerol O-acyltransferase 1 (DGAT1)

Linked pathways:
Glycolysis via Dihydroxyacetone phosphate

Proteins:
Glycerol-3-phosphate acyltransferase 1, mitochondrial (GPAM, Q9HCL2); Glycerol-3-phosphate dehydrogenase [NAD(+)], cytoplasmic (GPD1, P21695); 1-acyl-sn-glycerol-3-phosphate acyltransferase alpha (AGPAT1, Q99943); Diacylglycerol O-acyltransferase 1 (DGAT1, O75907); Phosphatidate phosphatase LPIN1 (LPIN1, Q14693)

Metabolites:
Anteisopentacosanoyl-CoA; Anteisopentadecanoyl-CoA; Coenzyme A; DG(i-24:0/a-15:0/0:0); Dihydroxyacetone phosphate; Glycerol 3-phosphate; Hydrogen Ion; Isotetracosanoyl-CoA; LPA(i-24:0/0:0); NAD; NADH; PA(i-24:0/a-15:0); Phosphate; TG(i-24:0/a-15:0/a-25:0); Water

References:
PMID 18238778, PMID 21873652, PMID 16214399, PMID 8944226, PMID 24549054, PMID 7772607, PMID 14702039, PMID 17974005